Degradation of aromatic compounds - Mycolicibacterium aurum
KEGG pathway mauu01220
Organism: Mycolicibacterium aurum (Prokaryotes > Bacteria > Actinomycetota > Mycolicibacterium)
The steps and any description are KEGG's general ones. This genome's genes are matched to them by orthology.
Class: Pathway map

Trans-cinnamate degradation, trans-cinnamate => acetyl-CoA (module M00545, complete in this genome):
1. trans-Cinnamate => cis-3-(3-Carboxyethenyl)-3,5-cyclohexadiene-1,2-diol. trans-Cinnamate + Oxygen + NADH + H+ <=> cis-3-(3-Carboxyethenyl)-3,5-cyclohexadiene-1,2-diol + NAD+ (R06783, EC 1.14.12.19). Catalysed by 3-phenylpropionate/trans-cinnamate dioxygenase ferredoxin reductase component: andAa (NCTC10437_00929), thcD_1 (NCTC10437_01004).
2. cis-3-(3-Carboxyethenyl)-3,5-cyclohexadiene-1,2-diol => trans-2,3-Dihydroxycinnamate. Reaction R06785. No gene is listed for this step.
3. From the substrate of step 1: trans-Cinnamate => trans-3-Hydroxycinnamate. Reaction R06781. No gene is listed for this step.
4. trans-3-Hydroxycinnamate => trans-2,3-Dihydroxycinnamate. trans-3-Hydroxycinnamate + Oxygen + NADH + H+ <=> trans-2,3-Dihydroxycinnamate + H2O + NAD+ (R06787, EC 1.14.13.127). Catalysed by 3-(3-hydroxy-phenyl)propionate hydroxylase: mhpA_2 (NCTC10437_01754), mhpA_3 (NCTC10437_03989).
5. trans-2,3-Dihydroxycinnamate => 2-Hydroxy-6-ketononatrienedioate. trans-2,3-Dihydroxycinnamate + Oxygen <=> 2-Hydroxy-6-ketononatrienedioate (R06788, EC 1.13.11.16). Catalysed by 2,3-dihydroxyphenylpropionate 1,2-dioxygenase: mhpB (NCTC10437_03988).
6. 2-Hydroxy-6-ketononatrienedioate => 2-Hydroxy-2,4-pentadienoate. 2-Hydroxy-6-ketononatrienedioate + H2O <=> 2-Hydroxy-2,4-pentadienoate + Fumarate (R06789, EC 3.7.1.14). Catalysed by 2-hydroxy-6-oxonona-2,4-dienedioate hydrolase: mhpC_3 (NCTC10437_03908), hsaD_2 (NCTC10437_03990).
7. 2-Hydroxy-2,4-pentadienoate => 4-Hydroxy-2-oxopentanoate. 2-Hydroxy-2,4-pentadienoate + H2O <=> 4-Hydroxy-2-oxopentanoate (R02601, EC 4.2.1.80). Catalysed by 2-keto-4-pentenoate hydratase: mhpD (NCTC10437_05001).
8. 4-Hydroxy-2-oxopentanoate => Acetaldehyde. Acetaldehyde + Pyruvate <=> 4-Hydroxy-2-oxopentanoate (R00750, EC 4.1.3.39). Catalysed by 4-hydroxy 2-oxovalerate aldolase: mhpE (NCTC10437_01140), bphI_1 (NCTC10437_02746), bphI_2 (NCTC10437_04999).
9. Acetaldehyde => Acetyl-CoA. Acetaldehyde + CoA + NAD+ <=> Acetyl-CoA + NADH + H+ (R00228, EC 1.2.1.10). Catalysed by acetaldehyde dehydrogenase: mhpF (NCTC10437_01139), bphJ_1 (NCTC10437_02745), bphJ_2 (NCTC10437_05000).

Xylene degradation, xylene => methylbenzoate (module M00537, partly present):
1. p-Xylene => 4-Methylbenzyl alcohol. Reaction R05288. No gene is listed for this step.
2. 4-Methylbenzyl alcohol => p-Tolualdehyde. 4-Methylbenzyl alcohol + NAD+ <=> p-Tolualdehyde + NADH + H+ (R05282, EC 1.1.1.90). Catalysed by aryl-alcohol dehydrogenase: xylB_1 (NCTC10437_00117).
3. p-Tolualdehyde => Toluate. p-Tolualdehyde + NADP+ + H2O <=> Toluate + NADPH + H+ (R05289, EC 1.2.1.28). Catalysed by benzaldehyde dehydrogenase (NAD): gabD_2 (NCTC10437_01530).
4. New starting compound: o-Xylene => 2-Methylbenzyl alcohol. Reaction R05442. No gene is listed for this step.
5. 2-Methylbenzyl alcohol => 2-Methylbenzaldehyde. 2-Methylbenzyl alcohol + NAD+ <=> 2-Methylbenzaldehyde + NADH + H+ (R05348, EC 1.1.1.90). Catalysed by aryl-alcohol dehydrogenase: xylB_1.
6. 2-Methylbenzaldehyde => o-Toluate. 2-Methylbenzaldehyde + NADP+ + H2O <=> o-Toluate + NADPH + H+ (R05663, EC 1.2.1.28). Catalysed by benzaldehyde dehydrogenase (NAD): gabD_2.
7. New starting compound: m-Xylene => 3-Methylbenzyl alcohol. Reaction R05443. No gene is listed for this step.
8. 3-Methylbenzyl alcohol => 3-Methylbenzaldehyde. 3-Methylbenzyl alcohol + NAD+ <=> 3-Methylbenzaldehyde + NADH + H+ (R05347, EC 1.1.1.90). Catalysed by aryl-alcohol dehydrogenase: xylB_1.
9. 3-Methylbenzaldehyde => m-Methylbenzoate. 3-Methylbenzaldehyde + NADP+ + H2O <=> m-Methylbenzoate + NADPH + H+ (R05664, EC 1.2.1.28). Catalysed by benzaldehyde dehydrogenase (NAD): gabD_2.

Toluene degradation, toluene => benzoate (module M00538, partly present):
1. Toluene => Benzyl alcohol. Reaction R02550. No gene is listed for this step.
2. Benzyl alcohol => Benzaldehyde. Benzyl alcohol + NAD+ <=> Benzaldehyde + NADH + H+ (R01763, EC 1.1.1.90). Catalysed by aryl-alcohol dehydrogenase: xylB_1.
3. Benzaldehyde => Benzoate. Benzaldehyde + NAD+ + H2O <=> Benzoate + NADH + H+ (R01419, EC 1.2.1.28). Catalysed by benzaldehyde dehydrogenase (NAD): gabD_2.

Further reactions:
- 2-Hydroxymuconate <=> gamma-Oxalocrotonate (R03966, EC 5.3.2.6). Catalysed by 4-oxalocrotonate tautomerase: NCTC10437_01567.
- 2-Hydroxy-5-methyl-cis,cis-muconate <=> 2-Oxo-5-methyl-cis-muconate (R05389, EC 5.3.2.6). Catalysed by 4-oxalocrotonate tautomerase: NCTC10437_01567.
- 2-Hydroxycyclohexane-1-carbonyl-CoA => 2-Oxocyclohexane-1-carbonyl-CoA. 2-Hydroxycyclohexane-1-carbonyl-CoA + NAD+ <=> 2-Oxocyclohexane-1-carbonyl-CoA + NADH + H+ (R05582, EC 1.1.1.-). Catalysed by 2-hydroxycyclohexanecarboxyl-CoA dehydrogenase: fabG_20 (NCTC10437_03894), fabG_21 (NCTC10437_03925), fabG_38 (NCTC10437_05659).
- Succinate + 2-Hydroxy-2,4-pentadienoate => 2-Hydroxy-6-oxonona-2,4-diene-1,9-dioate. 2-Hydroxy-2,4-pentadienoate + Succinate <=> 2-Hydroxy-6-oxonona-2,4-diene-1,9-dioate + H2O (R02603, EC 3.7.1.14). Catalysed by 2-hydroxy-6-oxonona-2,4-dienedioate hydrolase: mhpC_3, hsaD_2.
- 2-Carboxy-2,5-dihydro-5-oxofuran-2-acetate => 2-Oxo-2,3-dihydrofuran-5-acetate. 2-Carboxy-2,5-dihydro-5-oxofuran-2-acetate <=> 2-Oxo-2,3-dihydrofuran-5-acetate + CO2 (R03470, EC 4.1.1.44). Catalysed by 4-carboxymuconolactone decarboxylase: NCTC10437_03267, NCTC10437_03921, NCTC10437_03956, NCTC10437_04914.
- 3-Hydroxybenzaldehyde => 3-Hydroxybenzoate. 3-Hydroxybenzaldehyde + NAD+ + H2O <=> 3-Hydroxybenzoate + NADH + H+ (R07667, EC 1.2.1.28). Catalysed by benzaldehyde dehydrogenase (NAD): gabD_2.
- Cyclohexanone => epsilon-Caprolactone. Cyclohexanone + Oxygen + NADPH + H+ <=> epsilon-Caprolactone + NADP+ + H2O (R02231, EC 1.14.13.22). Catalysed by cyclohexanone monooxygenase: hapE_7 (NCTC10437_02096), pamO_7 (NCTC10437_04678).
- epsilon-Caprolactone => 6-Hydroxyhexanoic acid. epsilon-Caprolactone + H2O <=> 6-Hydroxyhexanoic acid (R03751, EC 3.1.1.83). Catalysed by epsilon-lactone hydrolase: mlhB_1 (NCTC10437_01240).
- 3,4-Dihydroxy-9,10-secoandrosta-1,3,5(10)-triene-9,17-dione => 3-Hydroxy-5,9,17-trioxo-4,5:9,10-disecoandrosta-1(10),2-dien-4-oate. 3,4-Dihydroxy-9,10-secoandrosta-1,3,5(10)-triene-9,17-dione + Oxygen <=> 3-Hydroxy-5,9,17-trioxo-4,5:9,10-disecoandrosta-1(10),2-dien-4-oate (R04597, EC 1.13.11.25). Catalysed by 3,4-dihydroxy-9,10-secoandrosta-1,3,5(10)-triene-9,17-dione 4,5-dioxygenase: hsaC_2 (NCTC10437_02739), hsaC_3 (NCTC10437_05067).
- 3-Hydroxy-5,9,17-trioxo-4,5:9,10-disecoandrosta-1(10),2-dien-4-oate => 3-[(3aS,4S,7aS)-7a-Methyl-1,5-dioxo-octahydro-1H-inden-4-yl]propanoate. 3-Hydroxy-5,9,17-trioxo-4,5:9,10-disecoandrosta-1(10),2-dien-4-oate + H2O <=> 3-[(3aS,4S,7aS)-7a-Methyl-1,5-dioxo-octahydro-1H-inden-4-yl]propanoate + (2Z,4Z)-2-Hydroxyhexa-2,4-dienoate (R09883, EC 3.7.1.17). Catalysed by 4,5:9,10-diseco-3-hydroxy-5,9,17-trioxoandrosta-1(10),2-diene-4-oate hydrolase: hsaD_3 (NCTC10437_05068).
- 2-Chloromaleylacetate => 2-Maleylacetate. 2-Chloromaleylacetate + NADH <=> 2-Maleylacetate + NAD+ + Cl- (R05355, EC 1.3.1.32). Catalysed by maleylacetate reductase: tfdF (NCTC10437_01562).
- (4R,7R)-4-Isopropenyl-7-methyl-2-oxo-oxepanone => (3R)-6-Hydroxy-3-isopropenyl-heptanoate. (4R,7R)-4-Isopropenyl-7-methyl-2-oxo-oxepanone + H2O <=> (3R)-6-Hydroxy-3-isopropenyl-heptanoate (R06390, EC 3.1.1.83). Catalysed by epsilon-lactone hydrolase: mlhB_1.
- 3-(3-Hydroxyphenyl)propanoic acid => 3-(2,3-Dihydroxyphenyl)propanoate. 3-(3-Hydroxyphenyl)propanoic acid + Oxygen + NADH + H+ <=> 3-(2,3-Dihydroxyphenyl)propanoate + H2O + NAD+ (R06786, EC 1.14.13.127). Catalysed by 3-(3-hydroxy-phenyl)propionate hydroxylase: mhpA_2, mhpA_3.
- 3-(2,3-Dihydroxyphenyl)propanoate => 2-Hydroxy-6-oxonona-2,4-diene-1,9-dioate. 3-(2,3-Dihydroxyphenyl)propanoate + Oxygen <=> 2-Hydroxy-6-oxonona-2,4-diene-1,9-dioate (R04376, EC 1.13.11.16). Catalysed by 2,3-dihydroxyphenylpropionate 1,2-dioxygenase: mhpB.
- Phenylpropanoate => cis-3-(Carboxy-ethyl)-3,5-cyclo-hexadiene-1,2-diol. Phenylpropanoate + Oxygen + NADH + H+ <=> cis-3-(Carboxy-ethyl)-3,5-cyclo-hexadiene-1,2-diol + NAD+ (R06782, EC 1.14.12.19). Catalysed by 3-phenylpropionate/trans-cinnamate dioxygenase ferredoxin reductase component: andAa, thcD_1.
- 1-Hydroxymethylnaphthalene => 1-Naphthaldehyde. 1-Hydroxymethylnaphthalene + NAD+ <=> 1-Naphthaldehyde + NADH + H+ (R06917, EC 1.1.1.1). Catalysed by S-(hydroxymethyl)glutathione dehydrogenase / alcohol dehydrogenase: adhB (NCTC10437_01631), flhA_1 (NCTC10437_04924); alcohol dehydrogenase, propanol-preferring: adh_1 (NCTC10437_01182), NCTC10437_02802, adh_2 (NCTC10437_02971), adhT_3 (NCTC10437_03082).
- (2-Naphthyl)methanol => 2-Naphthaldehyde. (2-Naphthyl)methanol + NAD+ <=> 2-Naphthaldehyde + NADH + H+ (R06927, EC 1.1.1.1). Catalysed by S-(hydroxymethyl)glutathione dehydrogenase / alcohol dehydrogenase: adhB, flhA_1; alcohol dehydrogenase, propanol-preferring: adh_1, NCTC10437_02802, adh_2, adhT_3.
- 2-Bromomaleylacetate => 2-Maleylacetate. 2-Bromomaleylacetate + NADH + H+ <=> 2-Maleylacetate + NAD+ + Bromide (R07781, EC 1.3.1.32). Catalysed by maleylacetate reductase: tfdF.

Modules complete in this genome:
- Trans-cinnamate degradation, trans-cinnamate => acetyl-CoA (M00545)
